AGORA2 Enterococcus faecalis CH116: Pyrimidine catabolism
Organism: Enterococcus faecalis CH116
16 reactions and 12 genes.

reaction | equation | compartment | EC | gene rule | PMID
Cytosine Deaminase | cytosine + H2O + H+ -> Ammonium + uracil | cytosol | 3.5.4.1 | UMC_RS09265 or UMC_RS09260 or UMC_RS05825 or UMC_RS05880 | -
Pyrimidine-Nucleoside Phosphorylase (Uracil) | phosphate + Uridine <-> alpha-D-Ribose 1-phosphate + uracil | cytosol | 2.4.2.2, 2.4.2.3 | UMC_RS04710 | -
pyrimidine nucleoside phosphorylase cytosine | cytosine + alpha-D-Ribose 1-phosphate <-> Cytidine + phosphate | cytosol | 2.4.2.2 | UMC_RS04710 | -
Cytidine Deaminase | Cytidine + H2O + H+ -> Ammonium + Uridine | cytosol | 3.5.4.5 | UMC_RS04720 | -
DCMP Deaminase | dCMP + H2O + H+ <-> dUMP + Ammonium | cytosol | 3.5.4.12 | UMC_RS14915 | -
5-Nucleotidase (dUMP) | dUMP + H2O -> Deoxyuridine + phosphate | cytosol | 3.1.3.5, 3.1.3.89 | UMC_RS04300 | -
NAD dependent dihydoorotic acid dehydrogenase | (S)-dihydroorotate + NAD+ -> H+ + NADH + Orotate | cytosol | - | 1158660.3.1632_11.peg or 1158660.3.1633_10.peg | -
Dihydropyrimidinase (5, 6-Dihydrouracil) | 5,6-dihydrouracil + H2O -> N-carbamoyl-beta-alaninate + H+ | cytosol | 3.5.2.2 | UMC_RS15380 | -
Dihydropyrimidinase (Dihydrothymine) | 5,6-dihydrothymine + H2O -> 3-Ureidoisobutyrate + H+ | cytosol | 3.5.2.2 | UMC_RS15380 | -
DUTP Diphosphatase | dUTP + H2O -> dUMP + H+ + Diphosphate | cytosol | 3.6.1.-, 3.6.1.23, 3.6.1.9 | UMC_RS04205 | -
5-Methylcytosine aminohydrolase | 5-Methylcytosine + H2O + H+ -> Ammonium + Thymine | cytosol | 3.5.4.1 | UMC_RS09260 or UMC_RS05825 or UMC_RS05880 or UMC_RS09265 | -
5-Nucleotidase (UMP) | H2O + UMP -> phosphate + Uridine | cytosol | 3.1.3.5 | UMC_RS04300 | -
5-Nucleotidase (dCMP) | dCMP + H2O -> Deoxycytidine + phosphate | cytosol | 3.1.3.5, 3.1.3.89 | UMC_RS04300 | -
Deoxycytidine Deaminase | Deoxycytidine + H2O + H+ -> Deoxyuridine + Ammonium | cytosol | 3.5.4.5 | UMC_RS04720 | -
5-Nucleotidase (CMP) | CMP + H2O -> Cytidine + phosphate | cytosol | 3.1.3.5, 3.1.3.91 | UMC_RS04300 | -
5-Nucleotidase (dTMP) | dTMP + H2O -> phosphate + Thymidine | cytosol | 3.1.3.35, 3.1.3.5, 3.1.3.89 | UMC_RS04300 | -

Genes: UMC_RS09265, UMC_RS09260, UMC_RS05825, UMC_RS05880, UMC_RS04720, UMC_RS14915, 1158660.3.1632_11.peg, 1158660.3.1633_10.peg, UMC_RS15380, UMC_RS04205, UMC_RS04300, UMC_RS04710